MD3 (SystemsBioinformatics/pub-data): Valine, Leucine, and Isoleucine Metabolism
Organism: Pseudomonas putida KT2440
10 reactions and 9 genes.

reaction | equation | compartment | EC | gene rule | PMID
ILETRS: Isoleucyl-tRNA synthetase | ATP + L-Isoleucine + TRNA(Ile) -> AMP + L-Isoleucyl-tRNA(Ile) + Diphosphate | cytosol | 6.1.1.5 | PP_0603 | -
IPMD: 3-isopropylmalate dehydrogenase | 3-Carboxy-2-hydroxy-4-methylpentanoate + NAD+ <-> 3-Carboxy-4-methyl-2-oxopentanoate + H+ + NADH | cytosol | 1.1.1.85 | PP_1988 | -
IPPMIa: 3-isopropylmalate dehydratase | 3-Carboxy-2-hydroxy-4-methylpentanoate <-> 2-Isopropylmaleate + H2O | cytosol | 4.2.1.33 | PP_1986 and PP_1985 | -
IPPMIb: 2-isopropylmalate hydratase | 2-Isopropylmaleate + H2O <-> 3-Carboxy-3-hydroxy-4-methylpentanoate | cytosol | 4.2.1.33 | PP_1986 and PP_1985 | -
IPPS: 2-isopropylmalate synthase | 3-Methyl-2-oxobutanoate + Acetyl-CoA + H2O -> 3-Carboxy-3-hydroxy-4-methylpentanoate + CoA + H+ | cytosol | 2.3.3.13 | PP_1025 | -
KARA1: Ketol-acid reductoisomerase (2,3-dihydroxy-3-methylbutanoate) | (R)-2,3-Dihydroxy-3-methylbutanoate + NADP+ <-> (S)-2-Acetolactate + H+ + NADPH | cytosol | 1.1.1.383, 1.1.1.86 | PP_4678 | -
KARA2: Ketol-acid reductoisomerase (2-Acetolactate) | (S)-2-Aceto-2-hydroxybutanoate + H+ + NADPH <-> (R)-2,3-Dihydroxy-3-methylpentanoate + NADP+ | cytosol | 1.1.1.86 | PP_4678 | -
DHAD2: Dihydroxy-acid dehydratase (2,3-dihydroxy-3-methylpentanoate) | (R)-2,3-Dihydroxy-3-methylpentanoate -> (S)-3-Methyl-2-oxopentanoate + H2O | cytosol | 4.2.1.9 | PP_5128 | -
LEUTRS: Leucyl-tRNA synthetase | ATP + L-Leucine + TRNA(Leu) -> AMP + L-Leucyl-tRNA(Leu) + Diphosphate | cytosol | 6.1.1.4 | PP_4794 | -
VALTRS: Valyl-tRNA synthetase | ATP + TRNA(Val) + L-Valine -> AMP + Diphosphate + L-Valyl-tRNA(Val) | cytosol | 6.1.1.9 | PP_0977 | -

Genes: PP_5128, PP_0603, PP_1988, PP_1986, PP_1985, PP_1025, PP_4678, PP_4794, PP_0977